De Novo Triacylglycerol Biosynthesis TG(18:0/24:0/14:1(9Z)) (SMP0018375, PW019250)

Organism: Homo sapiens
Category: Metabolite Pathway / Metabolic

Reactions
1. NADH + Dihydroxyacetone phosphate + Hydrogen Ion => NAD + Glycerol 3-phosphate; enzyme: Glycerol-3-phosphate dehydrogenase [NAD(+)], cytoplasmic (GPD1)
2. Stearoyl-CoA + Glycerol 3-phosphate => Coenzyme A + LPA(18:0/0:0); enzyme: Glycerol-3-phosphate acyltransferase 1, mitochondrial (GPAM)
3. Tetracosanoyl-CoA + LPA(18:0/0:0) => Coenzyme A + PA(18:0/24:0); enzyme: 1-acyl-sn-glycerol-3-phosphate acyltransferase alpha (AGPAT1)
4. Water + PA(18:0/24:0) => DG(18:0/24:0/0:0) + Phosphate; enzyme: Phosphatidate phosphatase LPIN1 (LPIN1)
5. DG(18:0/24:0/0:0) + Myristoleoyl-CoA => Coenzyme A + TG(18:0/24:0/14:1(9Z)); enzyme: Diacylglycerol O-acyltransferase 1 (DGAT1)

Linked pathways
Glycolysis via Dihydroxyacetone phosphate

Proteins
Glycerol-3-phosphate acyltransferase 1, mitochondrial (GPAM, Q9HCL2); Glycerol-3-phosphate dehydrogenase [NAD(+)], cytoplasmic (GPD1, P21695); 1-acyl-sn-glycerol-3-phosphate acyltransferase alpha (AGPAT1, Q99943); Diacylglycerol O-acyltransferase 1 (DGAT1, O75907); Phosphatidate phosphatase LPIN1 (LPIN1, Q14693)

Metabolites
Coenzyme A; DG(18:0/24:0/0:0); Dihydroxyacetone phosphate; Glycerol 3-phosphate; Hydrogen Ion; LPA(18:0/0:0); Myristoleoyl-CoA; NAD; NADH; PA(18:0/24:0); Phosphate; Stearoyl-CoA; TG(18:0/24:0/14:1(9Z)); Tetracosanoyl-CoA; Water

Description
A triglyceride (TG, triacylglycerol, TAG, or triacylglyceride) is an ester derived from glycerol and three fatty acids. Triglycerides are the main constituents of body fat in humans and other animals, as well as vegetable fat. They are also present in the blood to enable the bidirectional transference of adipose fat and blood glucose from the liver, and are a major component of human skin oils. (Wikipedia) De novo biosynthesis of triglycerides is also known as the phosphatidic acid pathway, and it is mainly associated with the liver and adipose tissue. All membrane-localized enzymes are coloured dark green in the image. First, dihydroxyacetone phosphate (or glycerone phosphate) from glycolysis is used by the cytosolic enzyme glycerol-3-phosphate dehydrogenase [NAD(+)] to synthesize sn-glycerol 3-phosphate. Second, the mitochondrial outer membrane enzyme glycerol-3-phosphate acyltransferase esterifies an acyl-group to the sn-1 position of sn-glycerol 3-phosphate to form 1-acyl-sn-glycerol 3-phosphate (lysophosphatidic acid or LPA). The next three steps are localized to the endoplasmic reticulum membrane. The enzyme 1-acyl-sn-glycerol-3-phosphate acyltransferase converts LPA into phosphatidic acid (1,2-diacyl-sn-glycerol 3-phosphate) by esterifying an acyl-group to the sn-2 position of the glycerol backbone. Next, magnesium-dependent phosphatidate phosphatase catalyzes the conversion of phosphatidic acid into diacylglycerol. Last, the enzyme diacylglycerol O-acyltransferase synthesizes triacylglycerol from diacylglycerol and a fatty acyl-CoA.

References
PMID 18238778, PMID 21873652, PMID 16214399, PMID 8944226, PMID 24549054, PMID 7772607, PMID 14702039, PMID 17974005